A KEGG organism pathway
Organism: Olea europaea var. sylvestris (wild olive) (Eukaryotes > Plants > Eudicots > Olive family) (part 7 of 14)
Genes are placed on KEGG's reference pathway by orthology. The organism may not use every step.

[Reaction sequence 104 (genes listed for only part of it)]
Step 5: New starting compound: (6Z,9Z,12Z,15Z,18Z)-Tetracosapentaenoyl-CoA => (2E,6Z,9Z,12Z,15Z,18Z)-Tetracosahexaenoyl-CoA. (6Z,9Z,12Z,15Z,18Z)-Tetracosapentaenoyl-CoA + Oxygen <=> (2E,6Z,9Z,12Z,15Z,18Z)-Tetracosahexaenoyl-CoA + Hydrogen peroxide (R07950, EC 1.3.3.6). Catalysed by acyl-CoA oxidase: 111367520, 111372098, 111372099, 111386772, 111392908, 111408013.
Step 6: (2E,6Z,9Z,12Z,15Z,18Z)-Tetracosahexaenoyl-CoA => (3R,6Z,9Z,12Z,15Z,18Z)-3-Hydroxytetracosapentaenoyl-CoA. Reaction R07951. No gene is listed for this step.
Step 7: (3R,6Z,9Z,12Z,15Z,18Z)-3-Hydroxytetracosapentaenoyl-CoA => (6Z,9Z,12Z,15Z,18Z)-3-Oxotetracosapentaenoyl-CoA. Reaction R07952. No gene is listed for this step.
Step 8: (6Z,9Z,12Z,15Z,18Z)-3-Oxotetracosapentaenoyl-CoA => (4Z,7Z,10Z,13Z,16Z)-Docosapentaenoyl-CoA. (4Z,7Z,10Z,13Z,16Z)-Docosapentaenoyl-CoA + Acetyl-CoA <=> CoA + (6Z,9Z,12Z,15Z,18Z)-3-Oxotetracosapentaenoyl-CoA (R07953, EC 2.3.1.16). Catalysed by acetyl-CoA acyltransferase 1: 111381110, 111384898, 111392597, 111393365, 111403632.

[Reaction sequence 105 (genes listed for only part of it)]
Step 1: L-Methionine <=> S-Adenosyl-L-methionine. Reaction R00177 (111372200, 111381563, 111382863, 111387563, 111389750, 111390594, 111396063, 111403119, 111403537, 111409846, 111409847), as in step 1 of reaction sequence 14.
Step 2: S-Adenosyl-L-methionine <=> Nicotianamine. 3 S-Adenosyl-L-methionine <=> 3 5'-Methylthioadenosine + Nicotianamine (R00075, EC 2.5.1.43). Catalysed by nicotianamine synthase: 111385856, 111390250, 111409892.
Step 3: Nicotianamine <=> 3''-Deamino-3''-oxonicotianamine. Reaction R07277. No gene is listed for this step.
Step 4: 3''-Deamino-3''-oxonicotianamine <=> 2'-Deoxymugineic acid. 2'-Deoxymugineic acid + NAD+ <=> 3''-Deamino-3''-oxonicotianamine + NADH + H+ (R07141, EC 1.1.1.285). Catalysed by 3''-deamino-3''-oxonicotianamine reductase: 111379901, 111379902. Alternatively: 2'-Deoxymugineic acid + NADP+ <=> 3''-Deamino-3''-oxonicotianamine + NADPH + H+ (R07142, EC 1.1.1.285). Catalysed by 3''-deamino-3''-oxonicotianamine reductase: 111379901, 111379902.
Step 5: 2'-Deoxymugineic acid <=> Mugineic acid. Reaction R07185. No gene is listed for this step.
Step 6: Mugineic acid <=> 3-Epihydroxymugineic acid. Reaction R07186. No gene is listed for this step.
Step 7: From the product of step 4: 2'-Deoxymugineic acid <=> 3-Epihydroxy-2'-deoxymugineic acid. Reaction R07187. No gene is listed for this step.
Step 8: 3-Epihydroxy-2'-deoxymugineic acid <=> 3-Epihydroxymugineic acid. Reaction R12826. No gene is listed for this step.

[Reaction sequence 106 (genes listed for only part of it)]
Step 1: 3-Methyl-2-oxobutanoic acid <=> 2-Dehydropantoate. Reaction R01226 (111409739), as in step 2 of reaction sequence 103.
Step 2: 2-Dehydropantoate <=> (R)-Pantoate. Reaction R02472. No gene is listed for this step.
Step 3: New starting compound: Spermine <=> 3-Aminopropanal. Spermine + Oxygen + H2O <=> Spermidine + 3-Aminopropanal + Hydrogen peroxide (R09076, EC 1.5.3.16, 1.5.3.17). Catalysed by spermine oxidase: 111374479, 111387474; polyamine oxidase: 111407809, 111411392, 111411688; polyamine oxidase: 111372349, 111378096, 111390976, 111400284, 111400605.
Step 4: 3-Aminopropanal <=> beta-Alanine. 3-Aminopropanal + NAD+ + H2O <=> beta-Alanine + NADH + H+ (R00904, EC 1.2.1.3). Catalysed by aldehyde dehydrogenase (NAD+): 111372266, 111373345, 111373362, 111381845, 111381851, 111392504, 111398887, 111401958, 111402050, 111405286, 111408706, 111411880; aldehyde dehydrogenase family 7 member A1: 111402278.
Step 5: (R)-Pantoate + beta-Alanine <=> Pantothenate. Reaction R02473 (111371636), as in step 5 of reaction sequence 103.

[Reaction sequence 107]
Step 1: Chorismate <=> Prephenate. Reaction R01715 (111372606, 111382494, 111396946, 111408148), as in step 1 of reaction sequence 54.
Step 2: Prephenate <=> Phenylpyruvate. Prephenate <=> Phenylpyruvate + H2O + CO2 (R01373, EC 4.2.1.51, 4.2.1.91). Catalysed by arogenate/prephenate dehydratase: 111378667, 111379416, 111380567, 111387860, 111395978, 111400429, 111403503.
Step 3: Phenylpyruvate <=> L-Phenylalanine. L-Phenylalanine + 2-Oxoglutarate <=> Phenylpyruvate + L-Glutamate (R00694, EC 2.6.1.1, 2.6.1.5, 2.6.1.9). Catalysed by aspartate aminotransferase, chloroplastic: 111368608; tyrosine aminotransferase: 111367454, 111368893, 111395464; histidinol-phosphate aminotransferase: 111387936; aspartate aminotransferase, cytoplasmic: 111375890, 111392828; aspartate aminotransferase, mitochondrial: 111389971; bifunctional aspartate aminotransferase and glutamate/aspartate-prephenate aminotransferase: 111390067, 111408519.

[Reaction sequence 108 (genes listed for only part of it)]
Step 1: L-Methionine <=> S-Adenosyl-L-methionine. Reaction R00177 (111372200, 111381563, 111382863, 111387563, 111389750, 111390594, 111396063, 111403119, 111403537, 111409846, 111409847), as in step 1 of reaction sequence 14.
Step 2: S-Adenosyl-L-methionine <=> S-Adenosyl-L-homocysteine. S-Adenosyl-L-methionine + DNA cytosine <=> S-Adenosyl-L-homocysteine + 5-Methylcytosine in DNA (R04858, EC 2.1.1.37). Catalysed by DNA (cytosine-5)-methyltransferase 1: 111383437, 111386103, 111388236, 111402842, 111405845; DNA (cytosine-5)-methyltransferase 3: 111408071.
Step 3: S-Adenosyl-L-homocysteine <=> L-Homocysteine. S-Adenosyl-L-homocysteine + H2O <=> Adenosine + L-Homocysteine (R00192, EC 3.13.2.1). Catalysed by adenosylhomocysteinase: 111369580, 111390837, 111403063.
Step 4: L-Serine + L-Homocysteine <=> L-Cystathionine. Reaction R01290. No gene is listed for this step.

[Reaction sequence 109 (genes listed for only part of it)]
Step 1: 1-Phosphatidyl-D-myo-inositol <=> 1-Phosphatidyl-1D-myo-inositol 4-phosphate. ATP + 1-Phosphatidyl-D-myo-inositol <=> ADP + 1-Phosphatidyl-1D-myo-inositol 4-phosphate (R03361, EC 2.7.1.67). Catalysed by phosphatidylinositol 4-kinase A: 111394608; phosphatidylinositol 4-kinase B: 111367813.
Step 2: 1-Phosphatidyl-1D-myo-inositol 4-phosphate <=> 1-Phosphatidyl-D-myo-inositol 4,5-bisphosphate. ATP + 1-Phosphatidyl-1D-myo-inositol 4-phosphate <=> ADP + 1-Phosphatidyl-D-myo-inositol 4,5-bisphosphate (R03469, EC 2.7.1.68). Catalysed by 1-phosphatidylinositol-4-phosphate 5-kinase: 111376053, 111379163, 111383848, 111389123, 111394124, 111394372, 111394825, 111396056, 111403599, 111404132, 111408236, 111409098, 111410718, 111410719, 111411633.
Step 3: 1-Phosphatidyl-D-myo-inositol 4,5-bisphosphate <=> D-myo-Inositol 1,4,5-trisphosphate. 1-Phosphatidyl-D-myo-inositol 4,5-bisphosphate + H2O <=> D-myo-Inositol 1,4,5-trisphosphate + 1,2-Diacyl-sn-glycerol (R03435, EC 3.1.4.11). Catalysed by phosphatidylinositol phospholipase C, delta: 111384433, 111403077, 111403078, 111405395, 111405806.
Step 4: D-myo-Inositol 1,4,5-trisphosphate <=> 1D-myo-Inositol 1,3,4,5-tetrakisphosphate. Reaction R03433. No gene is listed for this step.

[Reaction sequence 110 (genes listed for only part of it)]
Step 1: D-Ribulose 5-phosphate <=> D-Arabinose 5-phosphate. D-Arabinose 5-phosphate <=> D-Ribulose 5-phosphate (R01530, EC 5.3.1.13). Catalysed by arabinose-5-phosphate isomerase: 111379900.
Step 2: D-Arabinose 5-phosphate <=> 3-Deoxy-D-manno-octulosonate 8-phosphate. 3-Deoxy-D-manno-octulosonate 8-phosphate + Orthophosphate <=> Phosphoenolpyruvate + D-Arabinose 5-phosphate + H2O (R03254, EC 2.5.1.55). Catalysed by 2-dehydro-3-deoxyphosphooctonate aldolase (KDO 8-P synthase): 111407207.
Step 3: 3-Deoxy-D-manno-octulosonate 8-phosphate <=> 3-Deoxy-D-manno-octulosonate. Reaction R03350. No gene is listed for this step.
Step 4: 3-Deoxy-D-manno-octulosonate <=> CMP-3-deoxy-D-manno-octulosonate. CTP + 3-Deoxy-D-manno-octulosonate <=> Diphosphate + CMP-3-deoxy-D-manno-octulosonate (R03351, EC 2.7.7.38). Catalysed by 3-deoxy-manno-octulosonate cytidylyltransferase (CMP-KDO synthetase): 111392972, 111402526.

[Reaction sequence 111 (genes listed for only part of it)]
Step 1: Pimeloyl-[acyl-carrier protein] <=> 8-Amino-7-oxononanoate. Pimeloyl-[acyl-carrier protein] + L-Alanine <=> 8-Amino-7-oxononanoate + Acyl-carrier protein + CO2 (R10124, EC 2.3.1.47). Catalysed by 8-amino-7-oxononanoate synthase: 111405552.
Step 2: New starting compound: Pimeloyl-CoA <=> 8-Amino-7-oxononanoate. Pimeloyl-CoA + L-Alanine <=> 8-Amino-7-oxononanoate + CoA + CO2 (R03210, EC 2.3.1.47). Catalysed by 8-amino-7-oxononanoate synthase: 111405552.
Step 3: 8-Amino-7-oxononanoate <=> 7,8-Diaminononanoate. Reaction R03231. No gene is listed for this step.
Step 4: 7,8-Diaminononanoate <=> Dethiobiotin. Reaction R03182. No gene is listed for this step.
Step 5: Dethiobiotin <=> Biotin. Dethiobiotin + Sulfur donor + 2 S-Adenosyl-L-methionine + 2 e- + 2 H+ <=> Biotin + 2 L-Methionine + 2 5'-Deoxyadenosine (R01078, EC 2.8.1.6). Catalysed by biotin synthase: 111396699.

[Reaction sequence 112 (genes listed for only part of it)]
Step 1: Pyruvate <=> (R)-2-Methylmalate. Reaction R07399. No gene is listed for this step.
Step 2: (R)-2-Methylmalate <=> 2-Methylmaleate. (R)-2-Methylmalate <=> 2-Methylmaleate + H2O (R03896, EC 4.2.1.35). Catalysed by 3-isopropylmalate/(R)-2-methylmalate dehydratase large subunit: 111392150; 3-isopropylmalate/(R)-2-methylmalate dehydratase small subunit: 111386762, 111388494.
Step 3: 2-Methylmaleate <=> D-erythro-3-Methylmalate. 2-Methylmaleate + H2O <=> D-erythro-3-Methylmalate (R03898, EC 4.2.1.35). Catalysed by 3-isopropylmalate/(R)-2-methylmalate dehydratase large subunit: 111392150; 3-isopropylmalate/(R)-2-methylmalate dehydratase small subunit: 111386762, 111388494.
Step 4: D-erythro-3-Methylmalate <=> 2-Oxobutanoate. 2-Oxobutanoate + CO2 + NADH + H+ <=> D-erythro-3-Methylmalate + NAD+ (R00994, EC 1.1.1.85). Catalysed by 3-isopropylmalate dehydrogenase: 111393276.

[Reaction sequence 113 (genes listed for only part of it)]
Step 1: D-Galactose <=> alpha-D-Galactose (R10619, EC 5.1.3.3). Catalysed by aldose 1-epimerase: 111367962, 111368034, 111400875, 111402442, 111405231.
Step 2: alpha-D-Galactose <=> alpha-D-Galactose 1-phosphate. Reaction R01092. No gene is listed for this step.
Step 3: alpha-D-Galactose 1-phosphate + UDP-glucose <=> UDP-alpha-D-galactose + D-Glucose 1-phosphate. UDP-glucose + alpha-D-Galactose 1-phosphate <=> D-Glucose 1-phosphate + UDP-alpha-D-galactose (R00955, EC 2.7.7.12). Catalysed by UDPglucose--hexose-1-phosphate uridylyltransferase: 111370697, 111373524.
Step 4: UDP-alpha-D-galactose <=> UDP-glucose. UDP-glucose <=> UDP-alpha-D-galactose (R00291, EC 5.1.3.2). Catalysed by UDP-glucose 4-epimerase: 111382371, 111389105, 111393987, 111393988.

[Reaction sequence 114 (genes listed for only part of it)]
Step 1: Keratan sulfate <=> (Gal)2 (GlcNAc)2 (S)3. Reaction R07805. No gene is listed for this step.
Step 2: (Gal)2 (GlcNAc)2 (S)3 <=> (Gal)2 (GlcNAc)2 (S)2. Reaction R07806. No gene is listed for this step.
Step 3: (Gal)2 (GlcNAc)2 (S)2 <=> (Gal)1 (GlcNAc)2 (S)2. G01977 + H2O <=> G13073 + D-Galactose (R07807, EC 3.2.1.23). Catalysed by beta-galactosidase: 111367688.
Step 4: (Gal)1 (GlcNAc)2 (S)2 <=> (Gal)1 (GlcNAc)2 (S)1. Reaction R07808. No gene is listed for this step.
Step 5: (Gal)1 (GlcNAc)2 (S)1 <=> (Gal)1 (GlcNAc)1 (S)1. G13074 + H2O <=> G01391 + N-Acetyl-D-glucosamine (R07809, EC 3.2.1.52). Catalysed by hexosaminidase: 111383894, 111384504, 111391606, 111394723, 111411624.
* Alternative to steps 4-5: (Gal)1 (GlcNAc)2 (S)2 <=> (Gal)1 (GlcNAc)1 (S)1. G13073 + H2O <=> G01391 + N-Acetyl-D-glucosamine 6-sulfate (R07810, EC 3.2.1.52). Catalysed by hexosaminidase: 111383894, 111384504, 111391606, 111394723, 111411624.

[Reaction sequence 115 (genes listed for only part of it)]
Step 1: Betaine <=> N,N-Dimethylglycine. Reaction R13016. No gene is listed for this step.
Step 2: N,N-Dimethylglycine <=> Sarcosine. Reaction R01564 or R01565 or R13028. No gene is listed for this step.
Step 3: Sarcosine <=> Glycine. Sarcosine + H2O + Oxygen <=> Glycine + Formaldehyde + Hydrogen peroxide (R00610, EC 1.5.3.1). Catalysed by sarcosine oxidase / L-pipecolate oxidase: 111378202, 111393186, 111393188.
Step 4: Glycine <=> L-Serine. Reaction R00945 (111371711, 111372617, 111381529, 111383402, 111385239, 111390838, 111393690, 111397761, 111404354, 111409073, 111411787), as in step 6 of reaction sequence 12.
Step 5: L-Serine <=> Pyruvate. L-Serine <=> Pyruvate + Ammonia (R00220, EC 4.3.1.19). Catalysed by threonine dehydratase: 111383301.

[Reaction sequence 116 (genes listed for only part of it)]
Step 1: L-Tryptophan <=> Tryptamine. L-Tryptophan <=> Tryptamine + CO2 (R00685, EC 4.1.1.105, 4.1.1.28). Catalysed by aromatic-L-amino-acid/L-tryptophan decarboxylase: 111370052, 111370494, 111412252.
Step 2: Tryptamine <=> Serotonin. Reaction R12659. No gene is listed for this step.
Step 3: Serotonin <=> N-Acetylserotonin. Acetyl-CoA + Serotonin <=> CoA + N-Acetylserotonin (R02911, EC 2.3.1.87). Catalysed by aralkylamine N-acetyltransferase: 111398653, 111403886.
Step 4: N-Acetylserotonin <=> Melatonin. S-Adenosyl-L-methionine + N-Acetylserotonin <=> S-Adenosyl-L-homocysteine + Melatonin (R03130, EC 2.1.1.4). Catalysed by caffeic acid 3-O-methyltransferase / acetylserotonin O-methyltransferase / flavone 3'-O-methyltransferase: 111367736, 111397542; acetylserotonin O-methyltransferase, plant: 111412128.

[Reaction sequence 117 (genes listed for only part of it)]
Step 1: C22970 <=> C22971. C22970 + H2O <=> C22971 + Hexadecanoic acid (R13398, EC 3.-.-.-). Catalysed by GPI inositol-deacylase: 111392216.
Step 2: C22971 <=> C22963. C22971 + H2O <=> C22963 + Ethanolamine phosphate (R13399, EC 3.1.-.-). Catalysed by ethanolamine phosphate phosphodiesterase: 111402872.
Step 3: C22963 <=> C22964. C22963 + H2O <=> C22964 + Unsaturated fatty acid (R13394, EC 3.1.1.-). Catalysed by post-GPI attachment to proteins factor 3: 111372995, 111403896, 111407112.
Step 4: C22964 <=> C22965. Reaction R13396. No gene is listed for this step.

[Reaction sequence 118 (genes listed for only part of it)]
Step 1: Choline <=> Choline phosphate. ATP + Choline <=> ADP + Choline phosphate (R01021, EC 2.7.1.32). Catalysed by choline/ethanolamine kinase: 111397391, 111407313, 111408765, 111408766.
Step 2: Choline phosphate <=> CDP-choline. CTP + Choline phosphate <=> Diphosphate + CDP-choline (R01890, EC 2.7.7.15). Catalysed by choline-phosphate cytidylyltransferase: 111370383, 111402072.
Step 3: CDP-choline <=> Phosphatidylcholine. Reaction R01321. No gene is listed for this step.

[Reaction sequence 119 (genes listed for only part of it)]
Step 1: Phosphatidate <=> CDP-diacylglycerol. CTP + Phosphatidate <=> Diphosphate + CDP-diacylglycerol (R01799, EC 2.7.7.41). Catalysed by phosphatidate cytidylyltransferase: 111370312, 111373207, 111377284, 111383581, 111386219.
Step 2: CDP-diacylglycerol <=> Phosphatidylserine. Reaction R01800. No gene is listed for this step.
Step 3: Phosphatidylserine <=> Phosphatidylethanolamine. Phosphatidylserine <=> Phosphatidylethanolamine + CO2 (R02055, EC 4.1.1.65). Catalysed by phosphatidylserine decarboxylase: 111393892, 111394702, 111411735.

[Reaction sequence 120]
Step 1: Starch <=> D-Glucose 1-phosphate. Starch + Orthophosphate <=> Amylose + D-Glucose 1-phosphate (R02111, EC 2.4.1.1). Catalysed by glycogen phosphorylase: 111396073, 111396794, 111408505; 4-alpha-glucanotransferase: 111392875.
Step 2: D-Glucose 1-phosphate <=> D-Glucose 6-phosphate (R08639, EC 5.4.2.2). Catalysed by phosphoglucomutase: 111374602, 111403905.

[Reaction sequence 121]
Step 1: p-Coumaroyl-CoA <=> Isoliquiritigenin. p-Coumaroyl-CoA + 3 Malonyl-CoA + NADPH + H+ <=> Isoliquiritigenin + 4 CoA + 3 CO2 + NADP+ + H2O (R06568, EC 2.3.1.170). Catalysed by chalcone synthase: 111374392, 111374393, 111379443, 111393361.
Step 2: Isoliquiritigenin <=> Liquiritigenin (R06556, EC 5.5.1.6). Catalysed by chalcone isomerase: 111387047.

[Further reactions]
* trans-Hex-2-enoyl-CoA <=> Hexanoyl-CoA. trans-Hex-2-enoyl-CoA + NADPH + H+ <=> Hexanoyl-CoA + NADP+ (R06985, EC 1.3.1.38). Catalysed by mitochondrial enoyl-[acyl-carrier protein] reductase / trans-2-enoyl-CoA reductase: 111389490.
* trans-Oct-2-enoyl-CoA <=> Octanoyl-CoA. Octanoyl-CoA + NADP+ <=> trans-Oct-2-enoyl-CoA + NADPH + H+ (R03776, EC 1.3.1.38). Catalysed by mitochondrial enoyl-[acyl-carrier protein] reductase / trans-2-enoyl-CoA reductase: 111389490.
* trans-Dec-2-enoyl-CoA <=> Decanoyl-CoA. Decanoyl-CoA + NADP+ <=> trans-Dec-2-enoyl-CoA + NADPH + H+ (R04753, EC 1.3.1.38). Catalysed by mitochondrial enoyl-[acyl-carrier protein] reductase / trans-2-enoyl-CoA reductase: 111389490.
* 2-trans-Dodecenoyl-CoA <=> Lauroyl-CoA. Lauroyl-CoA + NADP+ <=> 2-trans-Dodecenoyl-CoA + NADPH + H+ (R03856, EC 1.3.1.38). Catalysed by mitochondrial enoyl-[acyl-carrier protein] reductase / trans-2-enoyl-CoA reductase: 111389490.
* trans-Tetradec-2-enoyl-CoA <=> Tetradecanoyl-CoA. Tetradecanoyl-CoA + NADP+ <=> trans-Tetradec-2-enoyl-CoA + NADPH + H+ (R03989, EC 1.3.1.38). Catalysed by mitochondrial enoyl-[acyl-carrier protein] reductase / trans-2-enoyl-CoA reductase: 111389490.
* trans-Hexadec-2-enoyl-CoA <=> Palmitoyl-CoA. Palmitoyl-CoA + NADP+ <=> trans-Hexadec-2-enoyl-CoA + NADPH + H+ (R01278, EC 1.3.1.38). Catalysed by mitochondrial enoyl-[acyl-carrier protein] reductase / trans-2-enoyl-CoA reductase: 111389490.
* Zymosterol <=> Fecosterol. S-Adenosyl-L-methionine + Zymosterol <=> S-Adenosyl-L-homocysteine + Fecosterol (R04427, EC 2.1.1.41). Catalysed by sterol 24-C-methyltransferase: 111410481, 111410482.
* Succinate semialdehyde <=> 4-Hydroxybutanoic acid. 4-Hydroxybutanoic acid + NADP+ <=> Succinate semialdehyde + H+ + NADPH (R09281, EC 1.1.1.-). Catalysed by glyoxylate/succinic semialdehyde reductase: 111393721, 111406258.
* Citrate <=> Acetyl-CoA. ATP + Citrate + CoA <=> ADP + Orthophosphate + Acetyl-CoA + Oxaloacetate (R00352, EC 2.3.3.8). Catalysed by ATP citrate (pro-S)-lyase: 111371340, 111371534, 111395048, 111396180, 111396181, 111406346.
* 2-Oxoglutarate <=> L-Glutamate. L-Glutamate + NADP+ + H2O <=> 2-Oxoglutarate + Ammonia + NADPH + H+ (R00248, EC 1.4.1.3, 1.4.1.4). Catalysed by glutamate dehydrogenase (NAD(P)+): 111370591, 111391111, 111403029; glutamate dehydrogenase (NADP+): 111406271.
* Isopentenyl phosphate <=> Isopentenyl diphosphate. ATP + Isopentenyl phosphate <=> ADP + Isopentenyl diphosphate (R10093, EC 2.7.4.26). Catalysed by isopentenyl phosphate kinase: 111398337, 111398921.
* (S)-2,3-Epoxysqualene <=> beta-Amyrin (R06469, EC 5.4.99.39). Catalysed by beta-amyrin synthase: 111377143, 111409925, 111411935.
* beta-Amyrin <=> Oleanolic acid. beta-Amyrin + 3 Oxygen + 3 [Reduced NADPH---hemoprotein reductase] <=> Oleanolic acid + 3 [Oxidized NADPH---hemoprotein reductase] + 4 H2O (R10924, EC 1.14.14.126). Catalysed by beta-amyrin 28-monooxygenase: 111365629, 111366330, 111374946, 111374953, 111396592, 111401849, 111401850, 111401851, 111407310, 111409118.
* Dodecanoyl-[acyl-carrier protein] <=> Dodecanoic acid. Dodecanoyl-[acyl-carrier protein] + H2O <=> Acyl-carrier protein + Dodecanoic acid (R04014, EC 3.1.2.14, 3.1.2.21). Catalysed by fatty acyl-ACP thioesterase B: 111380614, 111411282, 111412963, 111412964.
* (+)-Pinoresinol <=> Lariciresinol. Lariciresinol + NADP+ <=> (+)-Pinoresinol + NADPH + H+ (R10225, EC 1.23.1.1). Catalysed by pinoresinol/lariciresinol reductase: 111387338, 111387358, 111387367, 111408132, 111408280.
* Lariciresinol <=> Secoisolariciresinol. Secoisolariciresinol + NADP+ <=> Lariciresinol + NADPH + H+ (R10226, EC 1.23.1.2). Catalysed by pinoresinol/lariciresinol reductase: 111387338, 111387358, 111387367, 111408132, 111408280.
* 4-Hydroxybenzoate + all-trans-Polyprenyl diphosphate <=> 4-Hydroxy-3-polyprenylbenzoate. all-trans-Polyprenyl diphosphate + 4-Hydroxybenzoate <=> 4-Hydroxy-3-polyprenylbenzoate + Diphosphate (R05000, EC 2.5.1.39). Catalysed by 4-hydroxybenzoate polyprenyltransferase: 111380327.
* 2-Methoxy-6-all-trans-polyprenyl-1,4-benzoquinol <=> 5-Methoxy-2-methyl-3-(all-trans-polyprenyl)benzene-1,4-diol. S-Adenosyl-L-methionine + 2-Methoxy-6-all-trans-polyprenyl-1,4-benzoquinol <=> S-Adenosyl-L-homocysteine + 5-Methoxy-2-methyl-3-(all-trans-polyprenyl)benzene-1,4-diol (R09737, EC 2.1.1.201). Catalysed by 2-methoxy-6-polyprenyl-1,4-benzoquinol methylase: 111383268.
* Xylitol <=> D-Xylulose. Xylitol + NAD+ <=> D-Xylulose + NADH + H+ (R01896, EC 1.1.1.14). Catalysed by L-iditol 2-dehydrogenase: 111373656, 111403899, 111406082.
* D-Xylulose <=> D-Xylulose 5-phosphate. ATP + D-Xylulose <=> ADP + D-Xylulose 5-phosphate (R01639, EC 2.7.1.17). Catalysed by xylulokinase: 111369478, 111384593, 111384965, 111384966, 111393059.
* (GlcNAc)3 (Man)5 (Asn)1 <=> (GlcNAc)3 (Man)3 (Asn)1. G00013 + 2 H2O <=> G00014 + 2 alpha-D-Mannose (R05984, EC 3.2.1.114). Catalysed by alpha-mannosidase II: 111409226.
* (GlcNAc)3 (Man)3 (Asn)1 <=> (GlcNAc)4 (Man)3 (Asn)1. UDP-N-acetyl-D-glucosamine + G00014 <=> UDP + G00015 (R05985, EC 2.4.1.143). Catalysed by alpha-1,6-mannosyl-glycoprotein beta-1,2-N-acetylglucosaminyltransferase: 111370345.
* (GlcNAc)4 (Man)3 (Asn)1 <=> (GlcNAc)5 (Man)3 (Asn)1. UDP-N-acetyl-D-glucosamine + G00015 <=> UDP + G00019 (R05986, EC 2.4.1.144). Catalysed by beta-1,4-mannosyl-glycoprotein beta-1,4-N-acetylglucosaminyltransferase: 111369314, 111378069, 111396162, 111398313, 111399363, 111403379, 111404797, 111406310, 111409303.
* Heparan sulfate <=> (GlcA)2 (GlcN)1 (GlcNAc)1 (LIdoA)1 (S)4. Heparan sulfate + H2O <=> Heparan sulfate + G13034 (R07811, EC 3.2.1.166). Catalysed by heparanase: 111366012, 111368355, 111372375, 111398847, 111400505.
* (GlcA)2 (GlcN)1 (GlcNAc)1 (S)2 <=> (GlcA)2 (GlcNAc)2 (S)2. Acetyl-CoA + G13037 <=> CoA + G13038 (R07815, EC 2.3.1.78). Catalysed by heparan-alpha-glucosaminide N-acetyltransferase: 111371964, 111374313, 111401637, 111404135, 111406218, 111410030.
* (GlcA)2 (GlcNAc)2 (S)2 <=> (GlcA)2 (GlcNAc)1 (S)2. G13038 + H2O <=> G13039 + N-Acetyl-D-glucosamine (R07816, EC 3.2.1.50). Catalysed by alpha-N-acetylglucosaminidase: 111401640, 111410480.
* (3S)-3-Hydroxyadipyl-CoA <=> 3-Oxoadipyl-CoA. (3S)-3-Hydroxyadipyl-CoA + NAD+ <=> 3-Oxoadipyl-CoA + NADH + H+ (R06941, EC 1.1.1.157). Catalysed by 3-hydroxybutyryl-CoA dehydrogenase: 111394734.
* 3,4-Dihydroxy-L-phenylalanine <=> 4,5-seco-Dopa. 3,4-Dihydroxy-L-phenylalanine + Oxygen <=> 4,5-seco-Dopa (R08836, EC 1.13.11.-). Catalysed by 4,5-DOPA dioxygenase extradiol: 111388228, 111394815.
* (2S,3R)-3-Hydroxybutane-1,2,3-tricarboxylate <=> Succinate. (2S,3R)-3-Hydroxybutane-1,2,3-tricarboxylate <=> Pyruvate + Succinate (R00409, EC 4.1.3.30). Catalysed by isocitrate/methylisocitrate lyase: 111368506.
* 4-Hydroxy-3-polyprenylbenzoate <=> 3,4-Dihydroxy-5-polyprenylbenzoate. 4-Hydroxy-3-polyprenylbenzoate + 2 Reduced [2Fe-2S] ferredoxin + Oxygen + 2 H+ <=> 3,4-Dihydroxy-5-polyprenylbenzoate + 2 Oxidized [2Fe-2S] ferredoxin + H2O (R08770, EC 1.14.15.45). Catalysed by 4-hydroxy-3-polyprenylbenzoate 5-hydroxylase / 2-methoxy-6-polyprenylphenol 4-hydroxylase: 111381106.
* 3-Methoxy-4-hydroxy-5-polyprenylbenzoate <=> 2-Polyprenyl-6-methoxyphenol. 3-Methoxy-4-hydroxy-5-polyprenylbenzoate <=> 2-Polyprenyl-6-methoxyphenol + CO2 (R08772, EC 4.1.1.130). Catalysed by 4-hydroxy-3-methoxy-5-polyprenylbenzoate decarboxylase: 111383121.
* Oxaloacetate <=> Phosphoenolpyruvate. ATP + Oxaloacetate <=> ADP + Phosphoenolpyruvate + CO2 (R00341, EC 4.1.1.49). Catalysed by phosphoenolpyruvate carboxykinase (ATP): 111371698, 111391683.
* N-Acetyl-L-citrulline <=> L-Citrulline. N-Acetyl-L-citrulline + H2O <=> Acetate + L-Citrulline (R09107, EC 3.5.1.16). Catalysed by acetylornithine deacetylase: 111374496.
* Indoleglycerol phosphate <=> Indole. Indoleglycerol phosphate <=> Indole + D-Glyceraldehyde 3-phosphate (R02340, EC 4.2.1.20). Catalysed by tryptophan synthase alpha chain: 111376046, 111411837; tryptophan synthase beta chain: 111379105, 111379111, 111402434, 111402502; tryptophan synthase beta chain: 111374581.
* Acetate <=> Acetyl-CoA. ATP + Acetate + CoA <=> AMP + Diphosphate + Acetyl-CoA (R00235, EC 6.2.1.1). Catalysed by acetyl-CoA synthetase: 111365394; acetate/butyrate---CoA ligase: 111393404.
* Formate + Tetrahydrofolate <=> 10-Formyltetrahydrofolate. Tetrahydrofolate + Formate + ATP <=> ADP + Orthophosphate + 10-Formyltetrahydrofolate (R00943, EC 6.3.4.3). Catalysed by formate--tetrahydrofolate ligase: 111369906, 111386114.
* 5,10-Methylenetetrahydrofolate <=> 5-Methyltetrahydrofolate. 5-Methyltetrahydrofolate + NAD+ <=> 5,10-Methylenetetrahydrofolate + NADH + H+ (R07168, EC 1.5.1.54). Catalysed by methylenetetrahydrofolate reductase (NADH): 111381659.
* 2-Oxo-3-hydroxy-4-phosphobutanoate <=> O-Phospho-4-hydroxy-L-threonine. O-Phospho-4-hydroxy-L-threonine + 2-Oxoglutarate <=> 2-Oxo-3-hydroxy-4-phosphobutanoate + L-Glutamate (R05085, EC 2.6.1.52). Catalysed by phosphoserine aminotransferase: 111381890, 111402007.
* Pyridoxine phosphate <=> Pyridoxal phosphate. Pyridoxine phosphate + Oxygen <=> Hydrogen peroxide + Pyridoxal phosphate (R00278, EC 1.4.3.5). Catalysed by pyridoxamine 5'-phosphate oxidase: 111410401.
* D-Glyceraldehyde 3-phosphate <=> 3-Phospho-D-glycerate. D-Glyceraldehyde 3-phosphate + NADP+ + H2O <=> 3-Phospho-D-glycerate + NADPH + H+ (R01058, EC 1.2.1.9). Catalysed by glyceraldehyde-3-phosphate dehydrogenase (NADP+): 111403760.
* 2-trans,6-trans-Farnesal <=> Farnesoic acid. 2-trans,6-trans-Farnesal + NAD+ + H2O <=> Farnesoic acid + NADH + H+ (R08146, EC 1.2.1.3). Catalysed by aldehyde dehydrogenase (NAD+): 111372266, 111373345, 111373362, 111381845, 111381851, 111392504, 111398887, 111401958, 111402050, 111405286, 111408706, 111411880.
* Carbamoyl phosphate <=> N-Carbamoyl-L-aspartate. Carbamoyl phosphate + L-Aspartate <=> Orthophosphate + N-Carbamoyl-L-aspartate (R01397, EC 2.1.3.2). Catalysed by aspartate carbamoyltransferase catalytic subunit: 111374208, 111376499.
* (S)-Dihydroorotate <=> Orotate. (S)-Dihydroorotate + Quinone <=> Orotate + Hydroquinone (R01868, EC 1.3.5.2). Catalysed by dihydroorotate dehydrogenase: 111396586, 111401968.
* Orotate + 5-Phospho-alpha-D-ribose 1-diphosphate <=> Orotidine 5'-phosphate. Orotidine 5'-phosphate + Diphosphate <=> Orotate + 5-Phospho-alpha-D-ribose 1-diphosphate (R01870, EC 2.4.2.10). Catalysed by uridine monophosphate synthetase: 111386222, 111410244, 111412902.
* Orotidine 5'-phosphate <=> UMP. Orotidine 5'-phosphate <=> UMP + CO2 (R00965, EC 4.1.1.23). Catalysed by uridine monophosphate synthetase: 111386222, 111410244, 111412902.
* Starch <=> Maltodextrin. Starch + n H2O <=> (n+1) Maltodextrin (R11261, EC 3.2.1.68). Catalysed by isoamylase: 111372690, 111400353, 111409815.
* L-Threonine <=> 2-Oxobutanoate. L-Threonine <=> 2-Oxobutanoate + Ammonia (R00996, EC 4.3.1.19). Catalysed by threonine dehydratase: 111383301.
* L-Tyrosine <=> Tyramine. L-Tyrosine <=> Tyramine + CO2 (R00736, EC 4.1.1.28). Catalysed by aromatic-L-amino-acid/L-tryptophan decarboxylase: 111370052, 111370494, 111412252.
* (2R)-3-Sulfolactate <=> 3-Sulfopyruvate. (2R)-3-Sulfolactate + NAD+ <=> 3-Sulfopyruvate + NADH + H+ (R07136, EC 1.1.1.37). Catalysed by malate dehydrogenase: 111371598, 111393345, 111410862; malate dehydrogenase: 111382988, 111388346, 111391600, 111397232, 111402546, 111405257, 111409457, 111411968, 111411969, 111412447.
* L-Arginine <=> L-Ornithine + Urea. L-Arginine + H2O <=> L-Ornithine + Urea (R00551, EC 3.5.3.1). Catalysed by arginase: 111402361.
* Formononetin <=> 2'-Hydroxyformononetin. Formononetin + [Reduced NADPH---hemoprotein reductase] + Oxygen <=> 2'-Hydroxyformononetin + [Oxidized NADPH---hemoprotein reductase] + H2O (R06560, EC 1.14.14.89, 1.14.14.90). Catalysed by isoflavone/4'-methoxyisoflavone 2'-hydroxylase: 111367220.
* N-Acetyl-alpha-D-galactosamine 1-phosphate <=> UDP-N-acetyl-D-galactosamine. UTP + N-Acetyl-alpha-D-galactosamine 1-phosphate <=> Diphosphate + UDP-N-acetyl-D-galactosamine (R10183, EC 2.7.7.83). Catalysed by UDP-N-acetylglucosamine/UDP-N-acetylgalactosamine diphosphorylase: 111391462, 111407287.
* Testosterone <=> Dihydrotestosterone. Dihydrotestosterone + NADP+ <=> Testosterone + NADPH + H+ (R02497, EC 1.3.1.22). Catalysed by 3-oxo-5-alpha-steroid 4-dehydrogenase 3 / polyprenol reductase: 111410560.
* 1D-myo-Inositol 1,3,4,5-tetrakisphosphate <=> 1D-myo-Inositol 1,3,4-trisphosphate. 1D-myo-Inositol 1,3,4,5-tetrakisphosphate + H2O <=> 1D-myo-Inositol 1,3,4-trisphosphate + Orthophosphate (R03430, EC 3.1.3.56). Catalysed by type I inositol polyphosphate 5-phosphatase IP5P1/2: 111389892.
* 1D-myo-Inositol 1,3,4-trisphosphate <=> D-myo-Inositol 3,4-bisphosphate. 1D-myo-Inositol 1,3,4-trisphosphate + H2O <=> D-myo-Inositol 3,4-bisphosphate + Orthophosphate (R03427, EC 3.1.3.57). Catalysed by 3'(2'), 5'-bisphosphate nucleotidase / inositol polyphosphate 1-phosphatase: 111366828, 111397064.
* 1D-myo-Inositol 3-phosphate <=> myo-Inositol. 1D-myo-Inositol 3-phosphate + H2O <=> myo-Inositol + Orthophosphate (R01187, EC 3.1.3.25). Catalysed by myo-inositol-1(or 4)-monophosphatase: 111374982; inositol-phosphate phosphatase / L-galactose 1-phosphate phosphatase: 111370675, 111379676, 111408057; inositol-phosphate phosphatase / L-galactose 1-phosphate phosphatase / histidinol-phosphatase: 111394577, 111412108.
* L-Arginine <=> Agmatine. L-Arginine <=> Agmatine + CO2 (R00566, EC 4.1.1.19). Catalysed by arginine decarboxylase: 111380585, 111388517, 111410097.
* N4-Acetylaminobutanal <=> 4-Acetamidobutanoate. N4-Acetylaminobutanal + NAD+ + H2O <=> 4-Acetamidobutanoate + NADH + H+ (R05050, EC 1.2.1.3). Catalysed by aldehyde dehydrogenase (NAD+): 111372266, 111373345, 111373362, 111381845, 111381851, 111392504, 111398887, 111401958, 111402050, 111405286, 111408706, 111411880; aldehyde dehydrogenase family 7 member A1: 111402278.
* 5-Hydroxy-L-tryptophan <=> Serotonin. 5-Hydroxy-L-tryptophan <=> Serotonin + CO2 (R02701, EC 4.1.1.28). Catalysed by aromatic-L-amino-acid/L-tryptophan decarboxylase: 111370052, 111370494, 111412252.
* 3,4-Dihydroxy-L-phenylalanine <=> Dopamine. 3,4-Dihydroxy-L-phenylalanine <=> Dopamine + CO2 (R02080, EC 4.1.1.28). Catalysed by aromatic-L-amino-acid/L-tryptophan decarboxylase: 111370052, 111370494, 111412252.
* Adenylyl sulfate <=> 3'-Phosphoadenylyl sulfate. ATP + Adenylyl sulfate <=> ADP + 3'-Phosphoadenylyl sulfate (R00509, EC 2.7.1.25). Catalysed by adenylylsulfate kinase: 111367250, 111377880, 111390206, 111399477; 3'-phosphoadenosine 5'-phosphosulfate synthase: 111368999, 111369600, 111393064, 111393702, 111406292.

Name of this pathway: Metabolic pathways - Olea europaea var. sylvestris (wild olive)
KEGG pathway oeu01100
